Lactobacillus ruminis ATCC 27782 (Tjmoutinho/Lactobacillus), a genome-scale metabolic model of Ligilactobacillus ruminis ATCC 27782: subsystems with one or two reactions
The model file names no subsystems; reactions are grouped by the subsystem or pathway that their identifiers have in BiGG, VMH, KEGG or MetaCyc, so a group may be only a fragment of its pathway.

Biosynthesis of siderophore group nonribosomal peptides
1. Isochorismate pyruvate-hydrolase (rxn02177_c), EC 3.3.2.1
   H2O + Isochorismate -> Pyruvate + 2,3-Dihydroxy-2,3-dihydrobenzoate  (cytosol)
   Genes: 1069534_._5_._peg_._1935

Limonene and pinene degradation
1. trans-2-Methyl-5-isopropylhexa-2,5-dienal dehydrogenase (rxn04271_c), EC 1.2.1.-
   H2O + NAD + trans-2-Methyl-5-isopropylhexa-2,5-dienal <-> NADH + 2 H+ + trans-2-Methyl-5-isopropylhexa-2,5-dienoic acid  (cytosol)
   Genes: 1069534_._5_._peg_._1196
2. cis-2-Methyl-5-isopropylhexa-2,5-dienal dehydrogenase (rxn04270_c), EC 1.2.1.-
   H2O + NAD + cis-2-Methyl-5-isopropylhexa-2,5-dienal <-> NADH + 2 H+ + cis-2-Methyl-5-isopropylhexa-2,5-dienoic acid  (cytosol)
   Genes: 1069534_._5_._peg_._1196

S-adenosyl-L-methionine cycle I
1. S-ribosylhomocysteine lyase (rxn05958_c), EC 4.4.1.21
   S-Ribosylhomocysteine -> Homocysteine + 4-5-dihydroxy-2-3-pentanedione  (cytosol)
   Genes: 1069534_._5_._peg_._697

superpathway of purines degradation in plants
1. Guanosine aminohydrolase (rxn01547_c), EC 3.5.4.15
   H2O + H+ + Guanosine <-> NH3 + Xanthosine  (cytosol)
   Genes: 1069534_._5_._peg_._737

(aminomethyl)phosphonate degradation
1. diphosphate phosphohydrolase (rxn00001_c), EC 3.6.1.1
   H2O + PPi -> 2 Phosphate + H+  (cytosol)
   Genes: 1069534_._5_._peg_._1010

beta-Alanine metabolism
1. N-Acetyl-beta-alanine amidohydrolase (rxn00658_c), EC 3.5.1.21
   H2O + N-Acetyl-beta-alanine <-> Acetate + beta-Alanine  (cytosol)
   Genes: 1069534_._5_._peg_._418
2. beta-alanyl-CoA ammonia-lyase (acryloyl-CoA-forming) (rxn02182_c), EC 4.3.1.6
   beta-Alanyl-CoA <-> NH3 + Acrylyl-CoA  (cytosol)
   Genes: 1069534_._5_._peg_._496

Phosphonate and phosphinate metabolism
1. CTP:ethanolamine-phosphate cytidylyltransferase (rxn02961_c), EC 2.7.7.14
   CTP + Ciliatine <-> PPi + H+ + CMPciliatine  (cytosol)
   Genes: 1069534_._5_._peg_._1157

Glycerolipid metabolism
1. glycerol:NAD+ 2-oxidoreductase (rxn00762_c), EC 1.1.1.6
   NAD + Glycerol <-> NADH + H+ + Glycerone  (cytosol)
   Genes: 1069534_._5_._peg_._448 or 1069534_._5_._peg_._448
2. Glycerol:NAD+ oxidoreductase (rxn00763_c), EC 1.1.1.-, 1.1.1.1, 1.1.1.21
   NAD + Glycerol <-> NADH + H+ + D-Glyceraldehyde  (cytosol)
   Genes: 1069534_._5_._peg_._1787 or 1069534_._5_._peg_._1889 or 1069534_._5_._peg_._629

Ascorbate and aldarate metabolism
1. galactarate hydro-lyase (5-dehydro-4-deoxy-D-glucarate-forming) (rxn03887_c), EC 4.2.1.42
   D-Mucic acid -> H2O + 5-Dehydro-4-deoxy-D-glucarate  (cytosol)
   Genes: 1069534_._5_._peg_._129 or 1069534_._5_._peg_._169
2. rxn07493 (rxn07493_c), EC 2.7.7.-, 2.7.7.69
   Phosphate + H+ + GDP-L-galactose <-> GDP + L-Galactose 1-phosphate  (cytosol)
   Genes: 1069534_._5_._peg_._1056

Taurine and hypotaurine metabolism
1. ATP:acetate phosphotransferase (rxn00225_c), EC 2.7.2.1, 2.7.2.15
   ATP + Acetate <-> ADP + Acetylphosphate  (cytosol)
   Genes: 1069534_._5_._peg_._1531 or 1069534_._5_._peg_._455
2. acetyl-CoA:phosphate acetyltransferase (rxn00173_c), EC 2.3.1.8
   Phosphate + Acetyl-CoA <-> CoA + Acetylphosphate  (cytosol)
   Genes: 1069534_._5_._peg_._725

Inositol phosphate metabolism
1. 1D-myo-Inositol 1-phosphate phosphohydrolase (rxn00881_c), EC 3.1.3.25
   H2O + Inositol 1-phosphate -> Phosphate + L-Inositol  (cytosol)
   Genes: 1069534_._5_._peg_._1362
2. 1D-myo-Inositol 4-phosphate phosphohydrolase (rxn00882_c), EC 3.1.3.25
   H2O + Inositol 4-phosphate -> Phosphate + L-Inositol  (cytosol)
   Genes: 1069534_._5_._peg_._1362

pyruvate fermentation to opines
1. N-(D-1-carboxyethyl)-beta-alanine:NAD+ oxidoreductase (beta-alanine-forming) (rxn00655_c), EC 1.5.1.26
   H2O + NAD + beta-Alanopine <-> NADH + Pyruvate + H+ + beta-Alanine  (cytosol)
   Genes: 1069534_._5_._peg_._1052 or 1069534_._5_._peg_._1053

L-proline biosynthesis II (from arginine)
1. L-Citrulline N5-carbamoyldihydrolase (rxn00465_c), EC 3.5.1.20
   H2O + 2 H+ + Citrulline <-> CO2 + NH3 + Ornithine  (cytosol)
   Genes: 1069534_._5_._peg_._200

poly(ribitol phosphate) wall teichoic acid biosynthesis I (B. subtilis)
1. UDP-N-acetyl-D-mannosamine:N-acetyl-beta-D-glucosaminyldiphosphoundecaprenol beta-1,4-N-acetylmannosaminyltransferase (rxn03852_c), EC 2.4.1.187
   UDP-N-acetyl-D-mannosamine + Undecaprenyl diphospho N-acetyl-glucosamine <-> UDP + N-Acetyl-beta-D-mannosaminyl-1,4-N-acetyl-D- glucosaminyldiphosphoundecaprenol  (cytosol)
   Genes: 1069534_._5_._peg_._420

fructan biosynthesis
1. sucrose:sucrose 1'-beta-D-fructosyltransferase (rxn00012_c), EC 2.4.1.99
   2 Sucrose <-> D-Glucose + 1F-beta-D-Fructosylsucrose  (cytosol)
   Genes: 1069534_._5_._peg_._81

glycerol degradation I
1. glycerol transport in/out via diffusion reversible (rxn05581_c)
   Glycerol [cytosol] <-> Glycerol [extracellular]
   Genes: 1069534_._5_._peg_._1585 or 1069534_._5_._peg_._1896

citrate lyase activation
1. ATP:3'-dephospho-CoA 5-triphosphoribosyltransferase (rxn09320_c), EC 2.4.2.52, 2.7.8.25
   ATP + Dephospho-CoA <-> Adenine + 2'-(5''-triphosphoribosyl)-3'-dephospho-CoA  (cytosol)
   Genes: 1069534_._5_._peg_._1461

Sphingolipid metabolism
1. Acylneuraminyl hydrolase (rxn02821_c), EC 3.2.1.18
   Neu5Ac + Cerebroside <-> H2O + GM4  (cytosol)
   Genes: 1069534_._5_._peg_._263

Clavulanic acid biosynthesis
1. rxn03762 (rxn03762_c), EC 2.5.1.66
   L-Arginine + Glyceraldehyde3-phosphate <-> Phosphate + H+ + L-N2-(2-Carboxyethyl)arginine  (cytosol)
   Genes: 1069534_._5_._peg_._1451 or 1069534_._5_._peg_._532

Riboflavin metabolism
1. ATP:riboflavin 5'-phosphotransferase (rxn00392_c), EC 2.7.1.26
   ATP + Riboflavin <-> ADP + FMN + H+  (cytosol)
   Genes: 1069534_._5_._peg_._1082 and 1069534_._5_._peg_._1082
2. ATP:FMN adenylyltransferase (rxn00122_c), EC 2.7.7.2
   ATP + FMN -> PPi + FAD  (cytosol)
   Genes: 1069534_._5_._peg_._1082 and 1069534_._5_._peg_._1082

Aminobenzoate degradation
1. Acylamide aminohydrolase (rxn03869_c), EC 3.5.1.4
   H2O + Benzamide -> NH3 + Benzoate  (cytosol)
   Genes: 1069534_._5_._peg_._1801
2. 4-hydroxybenzoate carboxy-lyase (phenol-forming) (rxn00921_c), EC 4.1.1.61
   H+ + 4-Hydroxybenzoate <-> CO2 + Phenol  (cytosol)
   Genes: 1069534_._5_._peg_._879 or 1069534_._5_._peg_._880

Synthesis and degradation of ketone bodies
1. acetyl-CoA:acetoacetyl-CoA C-acetyltransferase (thioester-hydrolysing, carboxymethyl-forming) (rxn01454_c), EC 2.3.3.10, 4.1.3.5
   H2O + Acetyl-CoA + Acetoacetyl-CoA -> CoA + H+ + HMG-CoA  (cytosol)
   Genes: 1069534_._5_._peg_._1133

Ether lipid metabolism
1. rxn07261 (rxn07261_c), EC 2.7.8.1
   CMP + 2 H+ + Plasmenylethanolamine <-> CDPethanolamine + 1-Alkenyl-2-acylglycerol  (cytosol)
   Genes: 1069534_._5_._peg_._1391
2. CDPethanolamine:1-alkyl-2-acylglycerol ethanolaminephosphotransferase (rxn07100_c), EC 2.7.8.1
   CDPethanolamine + 1-Alkyl-2-acylglycerol <-> CMP + 2 H+ + 1-Alkyl-2-acylglycerophosphoethanolamine  (cytosol)
   Genes: 1069534_._5_._peg_._1391

succinoglycan biosynthesis
1. UDP galactose:undecaprenyl-phosphate galactose phosphotransferase (rxn01119_c), EC 2.7.8.6
   UDP-galactose + Undecaprenylphosphate <-> UMP + alpha-D-Galactosyl-diphosphoundecaprenol  (cytosol)
   Genes: 1069534_._5_._peg_._110 or 1069534_._5_._peg_._163

Polycyclic aromatic hydrocarbon degradation
1. rxn03921 (rxn03921_c), EC 1.2.1.-
   H2O + NAD + 1-Hydroxy-2-naphthaldehyde <-> NADH + 2 H+ + 1-Hydroxy-2-naphthoate  (cytosol)
   Genes: 1069534_._5_._peg_._1196
2. 2-formylbenzoate:NAD+ oxidoreductase (rxn03915_c), EC 1.2.1.78
   H2O + NAD + o-Formylbenzoic acid <-> NADH + 2 H+ + Phthalate  (cytosol)
   Genes: 1069534_._5_._peg_._1196

Lysine degradation
1. 6-Amino-2-oxohexanoate cyclation (rxn02916_c)
   2-Oxo-6-aminocaproate -> H2O + H+ + delta1-Piperideine-2-carboxylate  (cytosol)
2. N2-(D-1-carboxylethyl)-L-lysine:NADP+ oxidoreductase (L-lysine-forming) (rxn00314_c), EC 1.5.1.16
   H2O + NADP + Lysopine <-> NADPH + Pyruvate + L-Lysine + H+  (cytosol)
   Genes: 1069534_._5_._peg_._417

Chloroalkane and chloroalkene degradation
1. trans-3-Chloro-2-propene-1-ol:NAD+ oxidoreductase (rxn14054_c), EC 1.1.1.1
   NAD + trans-3-Chloro-2-propene-1-ol <-> NADH + H+ + 3-Chloroallyl aldehyde  (cytosol)
   Genes: 1069534_._5_._peg_._1787 or 1069534_._5_._peg_._1889 or 1069534_._5_._peg_._629
2. cis-3-Chloro-2-propene-1-ol:NAD+ oxidoreductase (rxn14089_c), EC 1.1.1.1
   NAD + cis-3-Chloro-2-propene-1-ol <-> NADH + H+ + cis-3-Chloroallyl aldehyde  (cytosol)
   Genes: 1069534_._5_._peg_._1787 or 1069534_._5_._peg_._1889 or 1069534_._5_._peg_._629

Flavone and flavonol biosynthesis
1. S-Adenosyl-L-methionine:5,7,4'-trihydroxyflavone 4'-O-methyltransferase (rxn02548_c), EC 2.1.1.75
   S-Adenosyl-L-methionine + Apigenin <-> S-Adenosyl-homocysteine + H+ + Acacetin  (cytosol)
   Genes: 1069534_._5_._peg_._355

Butanoate metabolism
1. (R)-Acetoin racemase (rxn02115_c), EC 5.1.2.4
   ACTN <-> (S)-Acetoin  (cytosol)
   Genes: 1069534_._5_._peg_._1307

rubber biosynthesis
1. Farnesyl diphosphate:Isopentenyl diphosphate farnesyl cistransferase (rxn03843_c), EC 2.5.1.-
   Isopentenyldiphosphate + Farnesyldiphosphate -> PPi + H+ + trans,trans,cis-Geranylgeranyl diphosphate  (cytosol)
   Genes: 1069534_._5_._peg_._938

Nitrogen metabolism
1. nitrite:NADP+ oxidoreductase (rxn00572_c), EC 1.7.1.2, 1.7.1.3
   H2O + NADP + Nitrite <-> NADPH + H+ + Nitrate  (cytosol)
   Genes: 1069534_._5_._peg_._858

sophoraflavanone G biosynthesis
1. dimethylallyl-diphosphate:leachianone-G 2''-dimethylallyltransferase (rxn14090_c), EC 2.5.1.71
   DMAPP + Leachianone G <-> PPi + H+ + Sophoraflavanone G  (cytosol)
   Genes: 1069534_._5_._peg_._1324

glycerol degradation V
1. Phosphoenolpyruvate:glycerone phosphotransferase (rxn00745_c), EC 2.7.1.121
   Phosphoenolpyruvate + Glycerone <-> Pyruvate + Glycerone-phosphate  (cytosol)
   Genes: 1069534_._5_._peg_._1895 or 1069534_._5_._peg_._1895 or 1069534_._5_._peg_._1894 or (1069534_._5_._peg_._1892 or 1069534_._5_._peg_._1893)

Fatty Acid Degradation
1. primary_alcohol:NAD+ oxidoreductase (rxn05871_c), EC 1.1.1.1, 1.1.1.71
   NAD + 1-Alcohol <-> NADH + H+ + RCHO  (cytosol)
   Genes: 1069534_._5_._peg_._1787 or 1069534_._5_._peg_._1889 or 1069534_._5_._peg_._629
2. Acetyl-CoA:acetyl-CoA C-acetyltransferase (rxn00178_c), EC 2.3.1.9
   2 Acetyl-CoA -> CoA + Acetoacetyl-CoA  (cytosol)

heterolactic fermentation
1. rxn11040 (rxn11040_c), EC 1.1.1.343, 1.1.1.44
   NAD + 6-Phospho-D-gluconate <-> NADH + CO2 + D-Ribulose5-phosphate  (cytosol)
   Genes: 1069534_._5_._peg_._1339

ATP biosynthesis
1. F(1)-ATPase (rxn10042_c), EC 3.6.3.14, 7.1.2.2
   ADP [cytosol] + Phosphate [cytosol] + 4 H+ [extracellular] <-> H2O [cytosol] + ATP [cytosol] + 3 H+ [cytosol]
   Genes: 1069534_._5_._peg_._1453 and 1069534_._5_._peg_._1454 and 1069534_._5_._peg_._1455 and 1069534_._5_._peg_._1456 and 1069534_._5_._peg_._1457

D-Alanine metabolism
1. alanine racemase (rxn00283_c), EC 5.1.1.1
   L-Alanine <-> D-Alanine  (cytosol)
   Genes: 1069534_._5_._peg_._380
2. D-AlanineD-Alanine ligase (ADP-forming) (rxn00851_c), EC 6.3.2.4
   ATP + 2 D-Alanine -> ADP + Phosphate + H+ + Ala-Ala  (cytosol)

Caprolactam degradation
1. Cyclohexylamine:oxygen oxidoreductase (deaminating) (rxn01600_c), EC 1.4.3.12
   H2O + O2 + Cyclohexanamine <-> NH3 + H2O2 + Cyclohexanone  (cytosol)
   Genes: 1069534_._5_._peg_._592

Lipopolysaccharide biosynthesis
1. CTP:3-deoxy-D-manno-octulosonate cytidylyltransferase (rxn02405_c), EC 2.7.7.38
   CTP + KDO -> PPi + H+ + CMP-KDO  (cytosol)
   Genes: 1069534_._5_._peg_._939

superpathway of methylglyoxal degradation
1. D-lactate dehydrogenase (rxn08783_c), EC 1.1.-.-, 1.1.2.4, 1.1.5.-
   D-Lactate + Ubiquinone-8 -> Pyruvate + Ubiquinol-8  (cytosol)
   Genes: 1069534_._5_._peg_._894

dibenzothiophene desulfurization
1. 2'-hydroxybiphenyl-2-sulfinate sulfohydrolase (rxn05060_c), EC 3.13.1.3
   H2O + 2'-Hydroxybiphenyl-2-sulfinate <-> Sulfite + 2-Biphenylol  (cytosol)
   Genes: 1069534_._5_._peg_._2009

Carotenoid biosynthesis
1. violaxanthin-neoxanthin isomerase (epoxide-opening) (rxn04757_c), EC 5.3.99.9
   Violaxanthin <-> Neoxanthin  (cytosol)
   Genes: 1069534_._5_._peg_._1470 or 1069534_._5_._peg_._1858 or 1069534_._5_._peg_._1868 or 1069534_._5_._peg_._1954 or 1069534_._5_._peg_._432
2. violaxanthin-neoxanthin isomerase (epoxide-opening) (rxn04760_c), EC 5.3.99.9
   9'-cis-Neoxanthin <-> 9-cis-Violaxanthin  (cytosol)
   Genes: 1069534_._5_._peg_._1470 or 1069534_._5_._peg_._1858 or 1069534_._5_._peg_._1868 or 1069534_._5_._peg_._1954 or 1069534_._5_._peg_._432

Cyanoamino acid metabolism
1. (Z)-phenylacetaldehyde-oxime hydro-lyase (rxn07454_c), EC 4.99.1.7
   (Z)-Phenylacetaldehyde oxime <-> H2O + Benzyl cyanide  (cytosol)
   Genes: 1069534_._5_._peg_._380

Metabolism of xenobiotics by cytochrome P450
1. Trichloroethanol:NAD+ oxidoreductase (rxn04908_c), EC 1.1.1.1
   NADH + H+ + Chloral hydrate <-> H2O + NAD + Trichloroethanol  (cytosol)
   Genes: 1069534_._5_._peg_._1787 or 1069534_._5_._peg_._1889 or 1069534_._5_._peg_._629

Glycosphingolipid biosynthesis - ganglio series
1. CMP-N-acetylneuraminate:alpha-N-acetylneuraminyl-2,3-beta-D-galactoside alpha-2,8-N-acetylneuraminyltransferase (rxn06735_c), EC 2.4.99.8
   CMP-N-acetylneuraminate + GM3 <-> CMP + H+ + GD3  (cytosol)
   Genes: 1069534_._5_._peg_._913

Benzoate degradation
1. 4-Carboxymuconolactone carboxy-lyase (rxn02483_c), EC 4.1.1.44
   H+ + 4-Carboxymuconolactone -> CO2 + 3-oxoadipate-enol-lactone  (cytosol)
   Genes: 1069534_._5_._peg_._1742

L-lysine biosynthesis V
1. rxn04658 (rxn04658_c), EC 1.2.1.-
   NADPH + H+ + N2-Acetyl-L-aminoadipyl-delta-phosphate -> NADP + Phosphate + N2-Acetyl-L-aminoadipate semialdehyde  (cytosol)
   Genes: 1069534_._5_._peg_._1196

Sesquiterpenoid and triterpenoid biosynthesis
1. (2E,6E)-farnesyl-diphosphate lyase [(3E,6E)-alpha-farnesene-forming] (rxn14294_c), EC 4.2.3.46
   Farnesyldiphosphate <-> PPi + H+ + alpha-Farnesene  (cytosol)
   Genes: 1069534_._5_._peg_._2032

Drug metabolism - other enzymes
1. 5-fluorouridine monophosphate:diphosphate phospho-alpha-D-ribosyl-transferase (rxn11759_c), EC 2.4.2.10
   PRPP + 5-FU <-> PPi + 5-Fluorouridine monophosphate  (cytosol)
   Genes: 1069534_._5_._peg_._1217
2. 5'-deoxy-5-fluorocytidine aminohydrolase (rxn11749_c), EC 3.5.4.5
   H2O + H+ + 5'-Deoxy-5-fluorocytidine <-> NH3 + Doxifluridine  (cytosol)
   Genes: 1069534_._5_._peg_._910

Styrene degradation
1. AMID5 (rxn03839_c), EC 3.5.1.4
   H2O + Acrylamide -> NH3 + Acrylate  (cytosol)
   Genes: 1069534_._5_._peg_._1801

C5-Branched dibasic acid metabolism
1. methyloxaloacetate carboxy-lyase (2-oxobutanoate-forming) (rxn00736_c), EC 4.1.1.3
   CO2 + 2-Oxobutyrate <-> H+ + Methyloxaloacetate  (cytosol)
   Genes: 1069534_._5_._peg_._981

Tyrosine metabolism
1. 3,4-Dihydroxyphenylethyleneglycol:NAD+ oxidoreductase (rxn03333_c), EC 1.1.1.1
   NAD + 3,4-Dihydroxyphenylethyleneglycol <-> NADH + H+ + 3,4-Dihydroxymandelaldehyde  (cytosol)
   Genes: 1069534_._5_._peg_._1787 or 1069534_._5_._peg_._1889 or 1069534_._5_._peg_._629
2. L-tyrosine phenol-lyase (deaminating; pyruvate-forming) (rxn00521_c), EC 4.1.99.2
   H2O + L-Tyrosine -> NH3 + Pyruvate + Phenol  (cytosol)

sedoheptulose bisphosphate bypass
1. ATP:Sedoheptulose 7-phosphate 1-phosphotransferase (rxn01343_c), EC 2.7.1.11
   ATP + Sedoheptulose7-phosphate <-> ADP + H+ + Sedoheptulose 1,7-bisphosphate  (cytosol)
   Genes: 1069534_._5_._peg_._897 or (1069534_._5_._peg_._1227 or 1069534_._5_._peg_._65)

pentose phosphate pathway (oxidative branch) I
1. D-glucose-6-phosphate:NADP+ 1-oxidoreductase (rxn00604_c), EC 1.1.1.363, 1.1.1.49
   NADP + D-glucose-6-phosphate <-> NADPH + H+ + 6-phospho-D-glucono-1-5-lactone  (cytosol)
   Genes: 1069534_._5_._peg_._1504

2'-deoxymugineic acid phytosiderophore biosynthesis
1. S-adenosyl-L-methionine:S-adenosyl-L-methionine 3-amino-3-carboxypropyltransferase (rxn00055_c), EC 2.5.1.43
   3 S-Adenosyl-L-methionine <-> 4 H+ + 3 5-Methylthioadenosine + Nicotianamine  (cytosol)
   Genes: 1069534_._5_._peg_._33

superpathway of pentose and pentitol degradation
1. D-Arabinonate hydro-lyase (rxn02172_c), EC 4.2.1.5
   D-Arabinonate <-> H2O + 2-Dehydro-3-deoxy-D-xylonate  (cytosol)
   Genes: 1069534_._5_._peg_._374

enterobacterial common antigen biosynthesis
1. UDP-N-acetyl-D-glucosamine:undecaprenyl-phosphate N-acetyl-D-glucosamine phosphotransferase (rxn08040_c), EC 2.7.8.33
   UDP-N-acetylglucosamine + Undecaprenylphosphate -> UMP + Undecaprenyl diphospho N-acetyl-glucosamine  (cytosol)

L-isoleucine degradation I
1. (S)-3-methyl-2-oxopentanoate:NAD+ 2-oxidoreductase (CoA-methylbutanoylating) (rxn02269_c), EC 1.2.1.-, 1.2.1.25
   NAD + CoA + 3MOP -> NADH + CO2 + 2-Methylbutyryl-CoA  (cytosol)

superpathway of ergosterol biosynthesis I
1. Squalene synthase (rxn04147_c), EC 2.5.1.21
   NADP + 2 PPi + H+ + Supraene -> NADPH + 2 Farnesyldiphosphate  (cytosol)

L-leucine degradation I
1. 4-methyl-2-oxopentanoate:NAD+ oxidoreductase (CoA-mehtylpropanoylating) (rxn01207_c), EC 1.2.1.25
   NAD + CoA + 4MOP -> NADH + CO2 + Isovaleryl-CoA  (cytosol)

superpathway of chorismate metabolism
1. 1,4-dihydroxy-2-naphthoate octaprenyltransferase (rxn08333_c), EC 2.5.1.74
   1-4-Dihydroxy-2-naphthoate + Farnesylfarnesylgeraniol -> CO2 + PPi + 2-Demethylmenaquinol 8  (cytosol)